Pathway: Pyruvate metabolism - Plasmodium falciparum HB3
KEGG pathway pfh00620
Organism: Plasmodium falciparum HB3 (Eukaryotes > Protists > Alveolates > Apicomplexans)
Derived from the reference map by orthology, which does not show that the pathway is active here.
Class: Metabolism > Carbohydrate metabolism

## Pyruvate oxidation, pyruvate => acetyl-CoA (module M00307, complete in this genome)
1) Pyruvate + Thiamin diphosphate => 2-(alpha-Hydroxyethyl)thiamine diphosphate. Pyruvate + Thiamin diphosphate <=> 2-(alpha-Hydroxyethyl)thiamine diphosphate + CO2 (R00014, EC 1.2.4.1). Catalysed by pyruvate dehydrogenase E1 component subunit alpha: PFHG_04361; pyruvate dehydrogenase E1 component subunit beta: PFHG_04074.
2) 2-(alpha-Hydroxyethyl)thiamine diphosphate + Enzyme N6-(lipoyl)lysine <=> [Dihydrolipoyllysine-residue acetyltransferase] S-acetyldihydrolipoyllysine + Thiamin diphosphate (R03270, EC 1.2.4.1). Catalysed by pyruvate dehydrogenase E1 component subunit alpha: PFHG_04361; pyruvate dehydrogenase E1 component subunit beta: PFHG_04074.
3) [Dihydrolipoyllysine-residue acetyltransferase] S-acetyldihydrolipoyllysine <=> Acetyl-CoA + Enzyme N6-(dihydrolipoyl)lysine. Acetyl-CoA + Enzyme N6-(dihydrolipoyl)lysine <=> CoA + [Dihydrolipoyllysine-residue acetyltransferase] S-acetyldihydrolipoyllysine (R02569, EC 2.3.1.12). Catalysed by pyruvate dehydrogenase E2 component (dihydrolipoyllysine-residue acetyltransferase): PFHG_01505.
  Alternative to steps 1-3: Pyruvate => Acetyl-CoA. Pyruvate + CoA + NAD+ <=> Acetyl-CoA + CO2 + NADH + H+ (R00209, EC 1.2.1.104). Catalysed by pyruvate dehydrogenase E1 component subunit alpha: PFHG_04361; pyruvate dehydrogenase E1 component subunit beta: PFHG_04074; dihydrolipoyl dehydrogenase: PFHG_01031; pyruvate dehydrogenase E2 component (dihydrolipoyllysine-residue acetyltransferase): PFHG_01505.
4) Enzyme N6-(dihydrolipoyl)lysine <=> Enzyme N6-(lipoyl)lysine. Enzyme N6-(dihydrolipoyl)lysine + NAD+ <=> Enzyme N6-(lipoyl)lysine + NADH + H+ (R07618, EC 1.8.1.4). Catalysed by dihydrolipoyl dehydrogenase: PFHG_01031.

## Further reactions
  Phosphoenolpyruvate => Oxaloacetate. Orthophosphate + Oxaloacetate <=> H2O + Phosphoenolpyruvate + CO2 (R00345, EC 4.1.1.31). Catalysed by phosphoenolpyruvate carboxylase: PFHG_03607.
  Phosphoenolpyruvate => Pyruvate. ATP + Pyruvate <=> ADP + Phosphoenolpyruvate (R00200, EC 2.7.1.40). Catalysed by pyruvate kinase: PFHG_02508.
  Acetyl phosphate => Acetate. Acetyl phosphate + H2O <=> Acetate + Orthophosphate (R00317, EC 3.6.1.7). Catalysed by acylphosphatase: PFHG_01788.
  Acetate <=> Acetyl adenylate. ATP + Acetate <=> Diphosphate + Acetyl adenylate (R00316, EC 6.2.1.1). Catalysed by acetyl-CoA synthetase: PFHG_00631.
  Acetyl adenylate <=> Acetyl-CoA. Acetyl adenylate + CoA <=> AMP + Acetyl-CoA (R00236, EC 6.2.1.1). Catalysed by acetyl-CoA synthetase: PFHG_00631.
  Acetyl-CoA => Acetoacetyl-CoA. 2 Acetyl-CoA <=> CoA + Acetoacetyl-CoA (R00238, EC 2.3.1.9). Catalysed by acetyl-CoA C-acetyltransferase: PFHG_03391.
  Acetyl-CoA => Malonyl-CoA. ATP + Acetyl-CoA + HCO3- <=> ADP + Orthophosphate + Malonyl-CoA (R00742, EC 6.4.1.2). Catalysed by acetyl-CoA carboxylase / biotin carboxylase 1: PFHG_00044.
  Oxaloacetate <=> Phosphoenolpyruvate. ATP + Oxaloacetate <=> ADP + Phosphoenolpyruvate + CO2 (R00341, EC 4.1.1.49). Catalysed by phosphoenolpyruvate carboxykinase (ATP): PFHG_02125.
  Phosphoenolpyruvate => Pyruvate. Nucleoside triphosphate + Pyruvate <=> NDP + Phosphoenolpyruvate (R02320, EC 2.7.1.40). Catalysed by pyruvate kinase: PFHG_02508.
  (S)-Malate <=> Fumarate. (S)-Malate <=> Fumarate + H2O (R01082, EC 4.2.1.2). Catalysed by fumarate hydratase, class I: PFHG_05018.
  (S)-Malate <=> Oxaloacetate. (S)-Malate + FAD <=> Oxaloacetate + FADH2 (R01257, EC 1.1.5.4). Catalysed by malate dehydrogenase (quinone): PFHG_00586.
  (R)-S-Lactoylglutathione => (R)-Lactate. (R)-S-Lactoylglutathione + H2O <=> Glutathione + (R)-Lactate (R01736, EC 3.1.2.6). Catalysed by hydroxyacylglutathione hydrolase: PFHG_00755, PFHG_03986.
  (R)-S-Lactoylglutathione <=> Methylglyoxal. (R)-S-Lactoylglutathione <=> Glutathione + Methylglyoxal (R02530, EC 4.4.1.5). Catalysed by lactoylglutathione lyase: PFHG_01812, PFHG_01214.

## Compounds on the reference map, across all species
Pyruvate; Acetyl-CoA; Acetate; Oxaloacetate; Succinate; Formate; Thiamin diphosphate; Phosphoenolpyruvate; Malonyl-CoA; Acetaldehyde; Fumarate; (S)-Malate; (S)-Lactate; Acetyl phosphate; (R)-Lactate; Acetoacetyl-CoA; (S)-Lactaldehyde; Ethanol; Methylglyoxal; (R)-Lactaldehyde; (R)-2-Hydroxybutane-1,2,4-tricarboxylate; (R)-2-Ethylmalate; alpha-Isopropylmalate; Acetylenedicarboxylate; (R)-S-Lactoylglutathione; 2-Hydroxyethylenedicarboxylate; 2-(alpha-Hydroxyethyl)thiamine diphosphate; Acetyl adenylate; 2-Propylmalate; Enzyme N6-(lipoyl)lysine; Enzyme N6-(dihydrolipoyl)lysine; [Dihydrolipoyllysine-residue acetyltransferase] S-acetyldihydrolipoyllysine

## Modules complete in this genome
  Pyruvate oxidation, pyruvate => acetyl-CoA (M00307)

## Related pathways
  Glycolysis / Gluconeogenesis; Citrate cycle (TCA cycle); Fatty acid biosynthesis; Alanine, aspartate and glutamate metabolism; Glycine, serine and threonine metabolism; Glyoxylate and dicarboxylate metabolism; Propanoate metabolism; Nicotinate and nicotinamide metabolism
